# Glyoxylate and dicarboxylate metabolism - Sphingobium sp. RSMS
KEGG pathway sprs00630
Organism: Sphingobium sp. RSMS (Prokaryotes > Bacteria > Alphaproteobacteria > Sphingobium)
Derived from the reference map by orthology, which does not show that the pathway is active here.
Class: Metabolism > Carbohydrate metabolism

## Glyoxylate cycle (module M00012, complete in this genome)
Step 1: Acetyl-CoA + Oxaloacetate <=> Citrate. Citrate + CoA <=> Acetyl-CoA + H2O + Oxaloacetate (R00351, EC 2.3.3.1). Catalysed by citrate synthase: EGM87_00610, EGM87_01675.
Step 2: Citrate <=> cis-Aconitate. Citrate <=> cis-Aconitate + H2O (R01325, EC 4.2.1.3). Catalysed by aconitate hydratase A / 2-methylisocitrate dehydratase: acnA (EGM87_07960).
Step 3: cis-Aconitate <=> Isocitrate. Isocitrate <=> cis-Aconitate + H2O (R01900, EC 4.2.1.3). Catalysed by aconitate hydratase A / 2-methylisocitrate dehydratase: acnA.
Step 4: Isocitrate => Glyoxylate. Isocitrate <=> Succinate + Glyoxylate (R00479, EC 4.1.3.1). Catalysed by isocitrate/methylisocitrate lyase: EGM87_10960.
Step 5: Acetyl-CoA + Glyoxylate => (S)-Malate. (S)-Malate + CoA <=> Acetyl-CoA + H2O + Glyoxylate (R00472, EC 2.3.3.9). Catalysed by malate synthase: EGM87_04300. Alternatively: L-Malyl-CoA <=> Acetyl-CoA + Glyoxylate (R00473). No gene is listed for this reaction. Then: L-Malyl-CoA + H2O <=> (S)-Malate + CoA (R10612, EC 3.1.2.30). Catalysed by (3S)-malyl-CoA thioesterase: EGM87_10225.
Step 6: (S)-Malate <=> Oxaloacetate. (S)-Malate + NAD+ <=> Oxaloacetate + NADH + H+ (R00342, EC 1.1.1.37). Catalysed by malate dehydrogenase: mdh (EGM87_01360).

## Propanoyl-CoA metabolism, propanoyl-CoA => succinyl-CoA (module M00741, complete in this genome)
Step 1: Propanoyl-CoA => (S)-Methylmalonyl-CoA. ATP + Propanoyl-CoA + HCO3- <=> ADP + Orthophosphate + (S)-Methylmalonyl-CoA (R01859, EC 6.4.1.3). Catalysed by propionyl-CoA carboxylase alpha subunit: EGM87_06060; propionyl-CoA carboxylase beta subunit: EGM87_06080.
Step 2: (S)-Methylmalonyl-CoA => (R)-Methylmalonyl-CoA. (R)-Methylmalonyl-CoA <=> (S)-Methylmalonyl-CoA (R02765, EC 5.1.99.1). Catalysed by methylmalonyl-CoA/ethylmalonyl-CoA epimerase: EGM87_05370, mce (EGM87_06075), EGM87_20150.
Step 3: (R)-Methylmalonyl-CoA <=> Succinyl-CoA (R00833, EC 5.4.99.2). Catalysed by methylmalonyl-CoA mutase: scpA (EGM87_06070).

## Ethylmalonyl pathway (module M00373, partly present)
Step 1: Acetyl-CoA => Acetoacetyl-CoA. 2 Acetyl-CoA <=> CoA + Acetoacetyl-CoA (R00238, EC 2.3.1.9). Catalysed by acetyl-CoA C-acetyltransferase: EGM87_05430, EGM87_06040, EGM87_07260, EGM87_07575, EGM87_10245, EGM87_10305, EGM87_19385, EGM87_20355, EGM87_21525, EGM87_23215.
Step 2: Acetoacetyl-CoA => (R)-3-Hydroxybutanoyl-CoA. (R)-3-Hydroxybutanoyl-CoA + NADP+ <=> Acetoacetyl-CoA + NADPH + H+ (R01977, EC 1.1.1.36). Catalysed by acetoacetyl-CoA reductase: phbB (EGM87_00260).
Step 3: (R)-3-Hydroxybutanoyl-CoA => Crotonoyl-CoA. Reaction R03027. No gene is listed for this step.
Step 4: Crotonoyl-CoA => (2S)-Ethylmalonyl-CoA. Reaction R09291. No gene is listed for this step.
Step 5: (2S)-Ethylmalonyl-CoA <=> (2R)-Ethylmalonyl-CoA (R09979, EC 5.1.99.1). Catalysed by methylmalonyl-CoA/ethylmalonyl-CoA epimerase: EGM87_05370, mce, EGM87_20150.
Step 6: (2R)-Ethylmalonyl-CoA => (2S)-Methylsuccinyl-CoA. Reaction R09292. No gene is listed for this step.
Step 7: (2S)-Methylsuccinyl-CoA => 2-Methylfumaryl-CoA. (2S)-Methylsuccinyl-CoA + Electron-transferring flavoprotein <=> 2-Methylfumaryl-CoA + Reduced electron-transferring flavoprotein (R09293, EC 1.3.8.12). Catalysed by (2S)-methylsuccinyl-CoA dehydrogenase: EGM87_02290.
Step 8: 2-Methylfumaryl-CoA => L-erythro-3-Methylmalyl-CoA. Reaction R05076. No gene is listed for this step.
Step 9: L-erythro-3-Methylmalyl-CoA => Propanoyl-CoA + Glyoxylate. Reaction R00934. No gene is listed for this step.
Step 10: Glyoxylate <=> L-Malyl-CoA. Reaction R00473. No gene is listed for this step.
Step 11: L-Malyl-CoA => (S)-Malate. Reaction R10612 (EGM87_10225), as in step 5 of module M00012.
Step 12: From the product of step 9: Propanoyl-CoA => (S)-Methylmalonyl-CoA. Reaction R01859 (EGM87_06060, EGM87_06080), as in step 1 of module M00741.
Step 13: (S)-Methylmalonyl-CoA => (R)-Methylmalonyl-CoA. Reaction R02765 (EGM87_05370, mce, EGM87_20150), as in step 2 of module M00741.
Step 14: (R)-Methylmalonyl-CoA => Succinyl-CoA. Reaction R00833 (scpA), as in step 3 of module M00741.

## Further reactions
2-Phosphoglycolate => Glycolate. 2-Phosphoglycolate + H2O <=> Glycolate + Orthophosphate (R01334, EC 3.1.3.18). Catalysed by phosphoglycolate phosphatase: EGM87_01400, EGM87_01920.
Glycine => L-Serine. 5,10-Methylenetetrahydrofolate + Glycine + H2O <=> Tetrahydrofolate + L-Serine (R00945, EC 2.1.2.1). Catalysed by glycine hydroxymethyltransferase: EGM87_04195.
Hydroxypyruvate => D-Glycerate. D-Glycerate + NAD+ <=> Hydroxypyruvate + NADH + H+ (R01388, EC 1.1.1.26, 1.1.1.81). Catalysed by glyoxylate reductase: EGM87_08015; glyoxylate/hydroxypyruvate reductase: EGM87_11560.
Hydroxypyruvate => D-Glycerate. D-Glycerate + NADP+ <=> Hydroxypyruvate + NADPH + H+ (R01392, EC 1.1.1.79, 1.1.1.81). Catalysed by glyoxylate/hydroxypyruvate reductase: EGM87_11560.
D-Glycerate => 3-Phospho-D-glycerate. ATP + D-Glycerate <=> ADP + 3-Phospho-D-glycerate (R01514, EC 2.7.1.31). Catalysed by D-glycerate 3-kinase: EGM87_11320.
Glycine => Ammonia. Glycine + Tetrahydrofolate + NAD+ <=> 5,10-Methylenetetrahydrofolate + Ammonia + CO2 + NADH + H+ (R01221, EC 1.4.1.27). Catalysed by glycine cleavage system P protein (glycine dehydrogenase) subunit 1: gcvPA (EGM87_10710); glycine cleavage system P protein (glycine dehydrogenase) subunit 2: gcvPB (EGM87_10705); dihydrolipoyl dehydrogenase: lpdA (EGM87_01385), lpdA (EGM87_07495); glycine cleavage system T protein (aminomethyltransferase): gcvT (EGM87_10720); glycine cleavage system H protein: gcvH (EGM87_10715).
Formate <=> CO2. Formate + NAD+ <=> H+ + CO2 + NADH (R00519, EC 1.17.1.9). Catalysed by formate dehydrogenase major subunit: fdhF (EGM87_21590); formate dehydrogenase iron-sulfur subunit: EGM87_21595; formate dehydrogenase subunit delta: EGM87_21585; formate dehydrogenase subunit gamma: EGM87_21600.
Glycolate <=> Glyoxylate. Glycolate + NADP+ <=> Glyoxylate + NADPH + H+ (R00465, EC 1.1.1.79). Catalysed by glyoxylate/hydroxypyruvate reductase: EGM87_11560.
Glycolate <=> Glyoxylate. Glycolate + NAD+ <=> Glyoxylate + NADH + H+ (R00717, EC 1.1.1.26). Catalysed by glyoxylate reductase: EGM87_08015.
L-Glutamate => L-Glutamine. ATP + L-Glutamate + Ammonia <=> ADP + Orthophosphate + L-Glutamine (R00253, EC 6.3.1.2). Catalysed by glutamine synthetase: glnA (EGM87_07280).
Acetate => Acetyl-CoA. ATP + Acetate + CoA <=> AMP + Diphosphate + Acetyl-CoA (R00235, EC 6.2.1.1). Catalysed by acetyl-CoA synthetase: acs (EGM87_13165), acs (EGM87_22445), acs (EGM87_23050), acs (EGM87_24185).
4-Hydroxy-2-oxoglutarate <=> Pyruvate + Glyoxylate (R00470, EC 4.1.3.42). Catalysed by 2-dehydro-3-deoxyphosphogluconate aldolase / (4S)-4-hydroxy-2-oxoglutarate aldolase: eda (EGM87_07630).
N-Formylderivatives => Formate. Formamide + H2O <=> Formate + Ammonia (R00524, EC 3.5.1.49). Catalysed by formamidase: EGM87_18525.
N-Formylderivatives => Formate. N-Formyl-L-glutamate + H2O <=> Formate + L-Glutamate (R00525, EC 3.5.1.68). Catalysed by N-formylglutamate deformylase: hutG (EGM87_18355).
N-Formylderivatives => Formate. 10-Formyltetrahydrofolate + H2O <=> Formate + Tetrahydrofolate (R00944, EC 3.5.1.10). Catalysed by formyltetrahydrofolate deformylase: purU (EGM87_03560).

## Compounds on the reference map, across all species
Oxygen; CO2; Ammonia; Pyruvate; Acetyl-CoA; L-Glutamate; 2-Oxoglutarate; Hydrogen peroxide; Acetate; Oxaloacetate; Glycine; Succinate; Glyoxylate; L-Aspartate; Formate; L-Glutamine; L-Serine; Succinyl-CoA; Propanoyl-CoA; Glycerone phosphate; Butanoyl-CoA; (S)-Malate; Citrate; Glycolate; Hydroxypyruvate; 3-Phospho-D-glycerate; Oxalate; D-Glycerate; Glycolaldehyde; Isocitrate; Oxalyl-CoA; Acetoacetyl-CoA; cis-Aconitate; meso-Tartaric acid; 2-Phospho-D-glycerate; (S)-Methylmalonyl-CoA; Formyl-CoA; Crotonoyl-CoA; Pentanoyl-CoA; (R,R)-Tartaric acid; Dihydroxyfumarate; 2-Phosphoglycolate; 4-Hydroxy-2-oxoglutarate; 2-Hydroxy-3-oxopropanoate; D-Ribulose 1,5-bisphosphate; (R)-Methylmalonyl-CoA; Ethylene glycol; Mesaconate; 3-Ethylmalate; 3-Oxalomalate; 3-Propylmalate; Formyl phosphate; 2-Hydroxy-3-oxoadipate; 2-Hydroxy-3-oxosuccinate; trans-2,3-Epoxysuccinate; (R)-3-Hydroxybutanoyl-CoA; L-threo-3-Methylaspartate; L-Malyl-CoA; Iminoaspartate; L-erythro-3-Methylmalyl-CoA; 2-Methylfumaryl-CoA; N-Formylderivatives; (2S)-Ethylmalonyl-CoA; (2S)-Methylsuccinyl-CoA; D-erythro-3-Hydroxyaspartate; (2R)-Ethylmalonyl-CoA; D-Ribulose 1-phosphate

## Modules complete in this genome
Glyoxylate cycle (M00012)
Propanoyl-CoA metabolism, propanoyl-CoA => succinyl-CoA (M00741)
Glycine cleavage system (M00621)

## Related pathways
Glycolysis / Gluconeogenesis; Citrate cycle (TCA cycle); Pentose phosphate pathway; Ascorbate and aldarate metabolism; Fatty acid degradation; Purine metabolism; Alanine, aspartate and glutamate metabolism; Glycine, serine and threonine metabolism; Cysteine and methionine metabolism; Pyruvate metabolism; Carbon fixation by Calvin cycle; Vitamin B6 metabolism; Nitrogen metabolism
